Aromatic Compound degradation in Erythrobacter litoralis DSM 8509
Subsystem of EMBL GEMs Erythrobacter litoralis DSM 8509, a genome-scale metabolic model of Erythrobacter litoralis DSM 8509. It holds 8 reactions and 3 genes.
The model file names no subsystems; reactions are grouped by the subsystem or pathway that their identifiers have in BiGG, VMH, KEGG or MetaCyc, so a group may be only a fragment of its pathway.

- Coenzyme A + 4 H+ + O-Succinylbenzoyl-CoA <=> Succinyl-CoA + Benzoyl-CoA in the cytosol. Benzoylsuccinyl-CoA thiolase, no gene assigned.
- Nicotinamide adenine dinucleotide + Benzyl alcohol <=> H+ + Nicotinamide adenine dinucleotide - reduced + Benzaldehyde in the cytosol. Benzyl alcohol dehydrogenase (EC 1.1.1.90), encoded by WP_081845509.1.
- H2O + Nicotinamide adenine dinucleotide + Benzaldehyde => 2 H+ + Nicotinamide adenine dinucleotide - reduced + Benzoate in the cytosol. Benzaldehyde dehydrogenase (EC 1.2.1.29), encoded by WP_034903919.1.
- ATP + Coenzyme A + 4 H+ + Benzoate => AMP + Diphosphate + Benzoyl-CoA in the cytosol. Benzoate CoA ligase (EC 6.2.1.25), encoded by WP_081845776.1.
- P-Cresol [periplasm] <=> P-Cresol [extracellular space]. P-cresol transport vis diffusion (extra-organism to periplasm), no gene assigned.
- H2O + Nicotinamide adenine dinucleotide + 4-Hydroxybenzaldehyde => 4-Hydroxybenzoate + 2 H+ + Nicotinamide adenine dinucleotide - reduced in the cytosol. VNDH 2 (EC 1.2.1.64), encoded by WP_034903919.1.
- 4-Hydroxybenzoate + ATP + Coenzyme A => AMP + Diphosphate + 4 hydroxybenoyl CoA in the cytosol. 4-hydroxybenzoate--coenzyme A ligase (EC 6.2.1.27), encoded by WP_081845776.1.
- 6 H+ + 4 hydroxybenoyl CoA + Ferredoxin (reduced form 4:2) => H2O + Benzoyl-CoA + Ferredoxin (oxidized form 4:2) in the cytosol. 4-hydroxybenzoylCoA reducatse, no gene assigned.

Genes: WP_081845776.1, WP_081845509.1, WP_034903919.1